Transport [erm, gm] in Saccharomyces cerevisiae S288C
Subsystem of Model Exported from COBRA Toolbox (hongzhonglu/yeast_GEM_multi_omics_analysis), a genome-scale metabolic model of Saccharomyces cerevisiae S288C. It holds 24 reactions.

- diglyceride (1-16:0, 2-16:1) (s_2967) <=> diglyceride (1-16:0, 2-16:1) (s_2996) in the cytoplasm. diglyceride (1-16:0, 2-16:1) transport, ER membrane-Golgi membrane, no gene assigned.
- diglyceride (1-16:1, 2-16:1) (s_2969) <=> diglyceride (1-16:1, 2-16:1) (s_3000) in the cytoplasm. diglyceride (1-16:1, 2-16:1) transport, ER membrane-Golgi membrane, no gene assigned.
- diglyceride (1-18:0, 2-16:1) (s_2971) <=> diglyceride (1-18:0, 2-16:1) (s_3004) in the cytoplasm. diglyceride (1-18:0, 2-16:1) transport, ER membrane-Golgi membrane, no gene assigned.
- diglyceride (1-18:1, 2-16:1) (s_2973) <=> diglyceride (1-18:1, 2-16:1) (s_3008) in the cytoplasm. diglyceride (1-18:1, 2-16:1) transport, ER membrane-Golgi membrane, no gene assigned.
- diglyceride (1-16:0, 2-18:1) (s_2968) <=> diglyceride (1-16:0, 2-18:1) (s_2998) in the cytoplasm. diglyceride (1-16:0, 2-18:1) transport, ER membrane-Golgi membrane, no gene assigned.
- diglyceride (1-16:1, 2-18:1) (s_2970) <=> diglyceride (1-16:1, 2-18:1) (s_3002) in the cytoplasm. diglyceride (1-16:1, 2-18:1) transport, ER membrane-Golgi membrane, no gene assigned.
- diglyceride (1-18:0, 2-18:1) (s_2972) <=> diglyceride (1-18:0, 2-18:1) (s_3006) in the cytoplasm. diglyceride (1-18:0, 2-18:1) transport, ER membrane-Golgi membrane, no gene assigned.
- diglyceride (1-18:1, 2-18:1) (s_2974) <=> diglyceride (1-18:1, 2-18:1) (s_3010) in the cytoplasm. diglyceride (1-18:1, 2-18:1) transport, ER membrane-Golgi membrane, no gene assigned.
- phosphatidate (1-16:0, 2-16:1) (s_2954) <=> phosphatidate (1-16:0, 2-16:1) (s_2993) in the cytoplasm. phosphatidate (1-16:0, 2-16:1) transport, ER membrane-Golgi membrane, no gene assigned.
- phosphatidate (1-16:1, 2-16:1) (s_2956) <=> phosphatidate (1-16:1, 2-16:1) (s_2999) in the cytoplasm. phosphatidate (1-16:1, 2-16:1) transport, ER membrane-Golgi membrane, no gene assigned.
- phosphatidate (1-18:0, 2-16:1) (s_2958) <=> phosphatidate (1-18:0, 2-16:1) (s_3003) in the cytoplasm. phosphatidate (1-18:0, 2-16:1) transport, ER membrane-Golgi membrane, no gene assigned.
- phosphatidate (1-18:1, 2-16:1) (s_2960) <=> phosphatidate (1-18:1, 2-16:1) (s_3007) in the cytoplasm. phosphatidate (1-18:1, 2-16:1) transport, ER membrane-Golgi membrane, no gene assigned.
- phosphatidate (1-16:0, 2-18:1) (s_2955) <=> phosphatidate (1-16:0, 2-18:1) (s_2997) in the cytoplasm. phosphatidate (1-16:0, 2-18:1) transport, ER membrane-Golgi membrane, no gene assigned.
- phosphatidate (1-16:1, 2-18:1) (s_2957) <=> phosphatidate (1-16:1, 2-18:1) (s_3001) in the cytoplasm. phosphatidate (1-16:1, 2-18:1) transport, ER membrane-Golgi membrane, no gene assigned.
- phosphatidate (1-18:0, 2-18:1) (s_2959) <=> phosphatidate (1-18:0, 2-18:1) (s_3005) in the cytoplasm. phosphatidate (1-18:0, 2-18:1) transport, ER membrane-Golgi membrane, no gene assigned.
- phosphatidate (1-18:1, 2-18:1) (s_2961) <=> phosphatidate (1-18:1, 2-18:1) (s_3009) in the cytoplasm. phosphatidate (1-18:1, 2-18:1) transport, ER membrane-Golgi membrane, no gene assigned.
- 1-phosphatidyl-1D-myo-inositol (1-16:0, 2-16:1) (s_3118) <=> 1-phosphatidyl-1D-myo-inositol (1-16:0, 2-16:1) (s_3358) in the cytoplasm. 1-phosphatidyl-1D-myo-inositol (1-16:0, 2-16:1) transport, ER membrane-Golgi membrane, no gene assigned.
- 1-phosphatidyl-1D-myo-inositol (1-16:1, 2-16:1) (s_3119) <=> 1-phosphatidyl-1D-myo-inositol (1-16:1, 2-16:1) (s_3362) in the cytoplasm. 1-phosphatidyl-1D-myo-inositol (1-16:1, 2-16:1) transport, ER membrane-Golgi membrane, no gene assigned.
- 1-phosphatidyl-1D-myo-inositol (1-18:0, 2-16:1) (s_3120) <=> 1-phosphatidyl-1D-myo-inositol (1-18:0, 2-16:1) (s_3364) in the cytoplasm. 1-phosphatidyl-1D-myo-inositol (1-18:0, 2-16:1) transport, ER membrane-Golgi membrane, no gene assigned.
- 1-phosphatidyl-1D-myo-inositol (1-18:1, 2-16:1) (s_3121) <=> 1-phosphatidyl-1D-myo-inositol (1-18:1, 2-16:1) (s_3366) in the cytoplasm. 1-phosphatidyl-1D-myo-inositol (1-18:1, 2-16:1) transport, ER membrane-Golgi membrane, no gene assigned.
- 1-phosphatidyl-1D-myo-inositol (1-16:0, 2-18:1) (s_3122) <=> 1-phosphatidyl-1D-myo-inositol (1-16:0, 2-18:1) (s_3368) in the cytoplasm. 1-phosphatidyl-1D-myo-inositol (1-16:0, 2-18:1) transport, ER membrane-Golgi membrane, no gene assigned.
- 1-phosphatidyl-1D-myo-inositol (1-16:1, 2-18:1) (s_3123) <=> 1-phosphatidyl-1D-myo-inositol (1-16:1, 2-18:1) (s_3370) in the cytoplasm. 1-phosphatidyl-1D-myo-inositol (1-16:1, 2-18:1) transport, ER membrane-Golgi membrane, no gene assigned.
- 1-phosphatidyl-1D-myo-inositol (1-18:0, 2-18:1) (s_3124) <=> 1-phosphatidyl-1D-myo-inositol (1-18:0, 2-18:1) (s_3372) in the cytoplasm. 1-phosphatidyl-1D-myo-inositol (1-18:0, 2-18:1) transport, ER membrane-Golgi membrane, no gene assigned.
- 1-phosphatidyl-1D-myo-inositol (1-18:1, 2-18:1) (s_3125) <=> 1-phosphatidyl-1D-myo-inositol (1-18:1, 2-18:1) (s_3374) in the cytoplasm. 1-phosphatidyl-1D-myo-inositol (1-18:1, 2-18:1) transport, ER membrane-Golgi membrane, no gene assigned.